filtered-Reactions.tbl (DriesClose/Validation-PaRMMoSaHN): N-acetylglucosamine degradation I
Organism: an organism or community that the file does not name
4 reactions and 2 genes.

1. N-Acetyl-D-glucosamine-6-phosphate amidohydrolase, EC 3.5.1.25, 3.5.1.80
   H2O + N-Acetyl-D-glucosamine 6-phosphate → Acetate + D-Glucosamine phosphate  (cytosol)
   Genes: OCPOBL_19795

2. N-Acetyl-D-galactosamine 6-phosphate amidohydrolase, EC 3.5.1.25, 3.5.1.80
   H2O + N-Acetyl-D-galactosamine 6-phosphate ⇌ Acetate + D-Galactosamine 6-phosphate  (cytosol)
   Genes: OCPOBL_19795

3. D-glucosamine-6-phosphate aminohydrolase (ketol isomerizing), EC 3.5.99.6, 5.3.1.10
   H2O + D-Glucosamine phosphate → NH3 + D-fructose-6-phosphate  (cytosol)
   Genes: OCPOBL_13880

4. D-glucosamine-6-phosphate aminohydrolase (ketol isomerizing), EC 3.5.99.6, 5.3.1.10
   H2O + D-Glucosamine phosphate → NH3 + 6-O-phosphonato-beta-D-fructofuranose  (cytosol)
   Genes: OCPOBL_13880